Glycolysis / Gluconeogenesis in an organism or community that the file does not name
Subsystem of SRR9220767.asm1 (Gibbons-Lab/2021_microbiome_course_data), a genome-scale metabolic model of an organism or community that the file does not name. It holds 27 reactions and 40 genes.
The model file names no subsystems; reactions are grouped by the subsystem or pathway that their identifiers have in BiGG, VMH, KEGG or MetaCyc, so a group may be only a fragment of its pathway.

1. 6-phospho-beta-glucosidase, EC 3.2.1.86
   H2O + Salicin 6-phosphate <=> 2-(Hydroxymethyl)phenol + D-Glucose 6-phosphate  (cytosol)
   Genes: k141_36_208

2. Glucose-6-phosphate phosphatase, EC 3.1.3.58, 3.1.3.9
   D-Glucose 6-phosphate + H2O => D-Glucose + Phosphate  (cytosol)
   Genes: k141_36_16

3. Aldose 1-epimerase (glucose)
   D-Glucose (glc__bD_c) <=> D-Glucose (glc__D_c)  (cytosol)
   Genes: k141_51_41

4. GalMr_2
   Alpha D-glucose <=> D-Glucose  (cytosol)
   Genes: k141_33_127

5. Hexokinase (D-glucose:ATP), EC 2.7.1.1, 2.7.1.2
   ATP + D-Glucose => ADP + D-Glucose 6-phosphate + H+  (cytosol)
   Genes: k141_25_129 or k141_33_85 or k141_45_33

6. Glucose-6-phosphate isomerase, EC 5.3.1.9
   D-Glucose 6-phosphate <=> D-Fructose 6-phosphate  (cytosol)
   Genes: k141_10_3

7. Glucose 6 phosphate isomerase, EC 5.3.1.9
   Beta D glucose 6 phosphate <=> D-Fructose 6-phosphate  (cytosol)
   Genes: k141_10_3

8. Phosphofructokinase, EC 2.7.1.11
   ATP + D-Fructose 6-phosphate => ADP + D-Fructose 1,6-bisphosphate + H+  (cytosol)
   Genes: k141_30_67 or (k141_30_67 and k141_41_123)

9. Fructose-bisphosphate aldolase, EC 4.1.2.13
   D-Fructose 1,6-bisphosphate <=> Dihydroxyacetone phosphate + Glyceraldehyde 3-phosphate  (cytosol)
   Genes: k141_20_82 or k141_45_153 or k141_45_160

10. Triose-phosphate isomerase, EC 5.3.1.1
   Dihydroxyacetone phosphate <=> Glyceraldehyde 3-phosphate  (cytosol)
   Genes: k141_45_60 or k141_45_61

11. Glyceraldehyde-3-phosphate dehydrogenase, EC 1.2.1.12, 1.2.1.59
   Glyceraldehyde 3-phosphate + NAD+ + Phosphate <=> 3-Phospho-D-glyceroyl phosphate + H+ + NADH  (cytosol)
   Genes: k141_15_34 or k141_45_62

12. Glyceraldehyde-3-phosphate dehydrogenase (NAD(P)+) (phosphorylating), EC 1.2.1.13, 1.2.1.59
   3-Phospho-D-glyceroyl phosphate + H+ + NADPH => Glyceraldehyde 3-phosphate + NADP+ + Phosphate  (cytosol)
   Genes: k141_45_62

13. Phosphoglycerate kinase, EC 2.7.2.3
   3-Phospho-D-glycerate + ATP <=> 3-Phospho-D-glyceroyl phosphate + ADP  (cytosol)
   Genes: k141_45_61

14. Fructose-bisphosphatase, EC 3.1.3.11
   D-Fructose 1,6-bisphosphate + H2O => D-Fructose 6-phosphate + Phosphate  (cytosol)
   Genes: k141_32_8 or k141_45_78

15. Glucose-6-phosphateisomerase,glycosome
   Alpha-D-glucose 6 phosphate <=> D-Fructose 6-phosphate  (cytosol)
   Genes: k141_10_3

16. Alcohol dehydrogenase (ethanol, NADP), EC 1.1.1.1, 1.1.1.184, 1.1.1.2, 1.1.1.21, 1.1.1.71
   Ethanol + NADP+ <=> Acetaldehyde + H+ + NADPH  (cytosol)
   Genes: k141_25_166 or k141_33_54 or k141_34_45

17. Enolase, EC 4.2.1.11
   D-Glycerate 2-phosphate <=> H2O + Phosphoenolpyruvate  (cytosol)
   Genes: k141_45_59

18. Pyruvate kinase, EC 2.7.1.40
   ADP + H+ + Phosphoenolpyruvate => ATP + Pyruvate  (cytosol)
   Genes: k141_30_35 or k141_30_68

19. L-lactate dehydrogenase, EC 1.1.1.27
   L-Lactate + NAD+ <=> H+ + NADH + Pyruvate  (cytosol)
   Genes: k141_15_121 or k141_45_107 or k141_8_13 or (k141_15_121 and k141_8_13)

20. Pyruvate dehydrogenase, EC 1.2.1.51, 1.2.4.1, 1.8.1.4, 2.3.1.12
   CoA + NAD+ + Pyruvate => Acetyl-CoA + CO2 + NADH  (cytosol)
   Genes: k141_46_47 or k141_46_49 or (k141_46_48 and k141_46_49) or (k141_46_49 and k141_46_50) or (k141_46_47 and k141_46_48 and k141_46_50) or (k141_46_48 and k141_46_49 and k141_46_50) or (k141_46_47 and k141_46_48 and k141_46_49 and k141_46_50)

21. Pyruvate-ferredoxin oxidoreductase, EC 1.2.7.1, 1.2.7.11
   CoA + 2 Oxidized ferredoxin + Pyruvate => Acetyl-CoA + CO2 + 2 Reduced ferredoxin + H+  (cytosol)
   Genes: k141_22_95

22. Glucose-1-phosphatase, EC 3.1.3.10
   D-Glucose 1-phosphate + H2O => D-Glucose + Phosphate  (cytosol)
   Genes: k141_36_16 or k141_45_78

23. Glycine-cleavage complex, EC 1.8.1.4
   Dihydrolipolprotein H2S2X + NAD+ => H+ + Lipoylprotein S2X + NADH  (cytosol)
   Genes: k141_46_50 or (k141_33_159 and k141_46_50)

24. Glucose-1-phosphate adenylyltransferase, EC 2.7.7.27
   ATP + D-Glucose 1-phosphate + H+ => ADPglucose + Diphosphate  (cytosol)
   Genes: k141_45_6

25. Glucokinase/hexokinase (glc-A)
   ATP + Alpha D-glucose => ADP + Alpha-D-glucose 6 phosphate + H+  (cytosol)
   Genes: k141_45_33

26. Phosphoglucomutase, EC 5.4.2.2, 5.4.2.5
   D-Glucose 1-phosphate <=> Alpha-D-glucose 6 phosphate  (cytosol)
   Genes: k141_36_205 or k141_51_21

27. Phosphoglycerate mutase, EC 5.4.2.1, 5.4.2.11, 5.4.2.12
   D-Glycerate 2-phosphate <=> 3-Phospho-D-glycerate  (cytosol)
   Genes: k141_20_68 or k141_22_32 or k141_32_31